EMBL GEMs Staphylococcus cohnii subsp cohnii 532: Nitrogen metabolism
Organism: Staphylococcus cohnii subsp cohnii 532
6 reactions and 4 genes.
The model file names no subsystems; reactions are grouped by the subsystem or pathway that their identifiers have in BiGG, VMH, KEGG or MetaCyc, so a group may be only a fragment of its pathway.

1. Allantoinase (ALLTN), EC 3.5.2.5
   Allantoin + H2O -> Allantoate + H+  (cytosol)
   Genes: WP_046207026.1

2. Carbamate kinase (CBMKr), EC 2.7.2.2
   ATP + CO2 + Ammonium <-> ADP + Carbamoyl phosphate + 2 H+  (cytosol)
   Genes: WP_046207014.1

3. Nitric oxide dioxygenase (NODOx), EC 1.14.12.17
   NADH + 2 Nitric oxide + 2 O2 -> H+ + NAD+ + 2 Nitrate  (cytosol)
   Genes: WP_046207130.1

4. Nitric oxide dioxygenase (NODOy), EC 1.14.12.17
   NADPH + 2 Nitric oxide + 2 O2 -> H+ + NADP+ + 2 Nitrate  (cytosol)
   Genes: WP_046207130.1

5. Nitrite Reductase (Menaquinole-8, periplasm) (NTRIR4pp)
   3 Menaquinol 8 [cytosol] + 2 H+ [periplasm] + Nitrite [periplasm] -> 3 Menaquinone 8 [cytosol] + 2 H2O [periplasm] + Ammonium [periplasm]

6. Ureidoglycolate hydrolase (UGLYCH), EC 3.5.3.19
   2 H+ + H2O + (-)-Ureidoglycolate -> CO2 + Glyoxylate + 2 Ammonium  (cytosol)
   Genes: WP_046207012.1